Phycisphaera-mikurensis (paromita98/RECONSTRUCTION-OF-GENOME-SCALE-METABOLIC-MODEL): sulfate activation for sulfonation
Organism: Phycisphaera mikurensis
4 reactions and 2 genes.

reaction | equation | compartment | EC | gene rule | PMID
rxn00379_c0: ATP:sulfate adenylyltransferase | ATP + Sulfate ⇌ PPi + APS | cytosol | 2.7.7.4 | NC_017080_1_2889712_2888438 and NC_017080_1_2890809_2889919 | -
rxn00361_c0: ATP:adenylylsulfate 3'-phosphotransferase | ATP + APS → H+ + ADP + 3-phosphoadenylylsulfate | cytosol | 2.7.1.25 | - | -
rxn03373_c0: ATP:selenate adenylyltransferase | ATP + Selenate → H+ + PPi + Adenylylselenate | cytosol | 2.7.7.4 | NC_017080_1_2889712_2888438 and NC_017080_1_2890809_2889919 | -
rxn03372_c0: ATP:adenylylsulfate 3'-phosphotransferase | ATP + Adenylylselenate → H+ + ADP + 3'-Phosphoadenylylselenate | cytosol | 2.7.1.25 | - | -